Reactions with no subsystem in Bacillus cereus (strain 03BB102) (part 5 of 6)
Subsystem of Path2Models BMID000000140681, a genome-scale metabolic model of Bacillus cereus (strain 03BB102). It holds 775 reactions and 666 genes.

- caprate + CoA + ATP <=> diphosphate(3-) + AMP + decanoyl-CoA in the intracellular. MNXR1994_i (EC 6.2.1.3), encoded by MetaCyc_GH22_897_MONOMER or MetaCyc_GH22_1111_MONOMER or MetaCyc_GH22_1952_MONOMER or MetaCyc_GH22_2002_MONOMER or MetaCyc_GH22_3671_MONOMER.
- a 2-methyl branched 2,3,4-saturated fatty acid: + CoA + ATP <=> a 2-methyl branched 2,3,4-saturated fatty acyl-CoA: + diphosphate(3-) + AMP in the intracellular. RXN66-483, encoded by MetaCyc_GH22_897_MONOMER or MetaCyc_GH22_1111_MONOMER or MetaCyc_GH22_1952_MONOMER or MetaCyc_GH22_2002_MONOMER or MetaCyc_GH22_3671_MONOMER.
- diphosphate(3-) + AMP + linoleoyl-CoA(4-) <=> CoA + linoleate + ATP in the intracellular. MNXR2015_i (EC 6.2.1.3), encoded by MetaCyc_GH22_897_MONOMER or MetaCyc_GH22_1111_MONOMER or MetaCyc_GH22_1952_MONOMER or MetaCyc_GH22_2002_MONOMER or MetaCyc_GH22_3671_MONOMER or MetaCyc_GH22_4566_MONOMER.
- diphosphate(3-) + AMP + a 3-methyl-branched 2,3,4-saturated fatty acyl-CoA <=> CoA + ATP + a 3-methyl-branched 2,3,4-saturated fatty acid in the intracellular. MNXR64141_i (EC 6.2.1.-), encoded by MetaCyc_GH22_897_MONOMER or MetaCyc_GH22_1111_MONOMER or MetaCyc_GH22_1952_MONOMER or MetaCyc_GH22_2002_MONOMER or MetaCyc_GH22_3671_MONOMER.
- diphosphate(3-) + AMP + acyl-CoA <=> CoA + ATP + oleate in the intracellular. MNXR22988_i (EC 6.2.1.3), encoded by MetaCyc_GH22_897_MONOMER or MetaCyc_GH22_1111_MONOMER or MetaCyc_GH22_1952_MONOMER or MetaCyc_GH22_2002_MONOMER or MetaCyc_GH22_3671_MONOMER or MetaCyc_GH22_4566_MONOMER.
- diphosphate(3-) + AMP + oleoyl-CoA(4-) <=> CoA + ATP + oleate in the intracellular. MNXR2010_i (EC 6.2.1.3), encoded by MetaCyc_GH22_897_MONOMER or MetaCyc_GH22_1111_MONOMER or MetaCyc_GH22_1952_MONOMER or MetaCyc_GH22_2002_MONOMER or MetaCyc_GH22_3671_MONOMER or MetaCyc_GH22_4566_MONOMER.
- H2O + an all-trans-retinyl ester <=> oleate + all-trans-retinol in the intracellular. MNXR22237_i (EC 3.1.1.1), encoded by MetaCyc_GH22_3687_MONOMER or MetaCyc_GH22_5168_MONOMER.
- Dimethylallyl diphosphate + polynucleotide <=> diphosphate(3-) + a tRNA containing N6-dimethylallyladenosine in the intracellular. MNXR63935_i (EC 2.5.1.75), encoded by MetaCyc_GH22_3750_MONOMER.
- diphosphate(3-) + (Z)-15-tetracosenoyl-CoA + AMP <=> CoA + ATP + nervonate in the intracellular. MNXR55353_i (EC 6.2.1.3), encoded by MetaCyc_GH22_897_MONOMER or MetaCyc_GH22_1111_MONOMER or MetaCyc_GH22_1952_MONOMER or MetaCyc_GH22_2002_MONOMER or MetaCyc_GH22_3671_MONOMER or MetaCyc_GH22_4566_MONOMER.
- diphosphate(3-) + AMP + octanoyl-CoA(4-) <=> CoA + ATP + octanoate in the intracellular. MNXR2041_i (EC 6.2.1.2, 6.2.1.3), encoded by MetaCyc_GH22_897_MONOMER or MetaCyc_GH22_1111_MONOMER or MetaCyc_GH22_1952_MONOMER or MetaCyc_GH22_2002_MONOMER or MetaCyc_GH22_3671_MONOMER.
- phytenate: C20H37O2 + ATP + CoA <=> phytenoyl-CoA: C41H68N7O17P3S + AMP + diphosphate(3-) in the intracellular. RXN66-480, encoded by MetaCyc_GH22_897_MONOMER or MetaCyc_GH22_1111_MONOMER or MetaCyc_GH22_1952_MONOMER or MetaCyc_GH22_2002_MONOMER or MetaCyc_GH22_3671_MONOMER or MetaCyc_GH22_4566_MONOMER.
- diphosphate(3-) + AMP + MONOMER0-4166 + phosphate <=> carbamoyl phosphate(2-) + EG10487-MONOMER + ATP in the intracellular. MNXR24304_i (EC 2.1.3.-), encoded by MetaCyc_GH22_3296_MONOMER.
- pristanate + CoA + ATP <=> pristanoyl-CoA + diphosphate(3-) + AMP in the intracellular. RXN66-484, encoded by MetaCyc_GH22_897_MONOMER or MetaCyc_GH22_1111_MONOMER or MetaCyc_GH22_1952_MONOMER or MetaCyc_GH22_2002_MONOMER or MetaCyc_GH22_3671_MONOMER.
- diphosphate(3-) + AMP + 3-[(3aS,4S,7aS)-7a-methyl-1,5-dioxo-octahydro-1H-inden-4-yl]propanoyl-CoA <=> CoA + ATP + 9,17-dioxo-1,2,3,4,10,19-hexanorandrostan-5-oate in the intracellular. MNXR22341_i (EC 6.2.1.3), encoded by MetaCyc_GH22_897_MONOMER or MetaCyc_GH22_1111_MONOMER or MetaCyc_GH22_1952_MONOMER or MetaCyc_GH22_2002_MONOMER or MetaCyc_GH22_3671_MONOMER or MetaCyc_GH22_4566_MONOMER.
- 2 H(+) + 3-oxocholest-4-en-26-oate + CoA + ATP <=> diphosphate(3-) + AMP + 3-oxocholest-4-en-26-oyl-CoA in the intracellular. MNXR62670_i (EC 6.2.1.3), encoded by MetaCyc_GH22_897_MONOMER or MetaCyc_GH22_1111_MONOMER or MetaCyc_GH22_1952_MONOMER or MetaCyc_GH22_2002_MONOMER or MetaCyc_GH22_3671_MONOMER or MetaCyc_GH22_4566_MONOMER.
- AH2 + 3-oxocholest-4,24-dien-26-oyl-CoA <=> 3-oxocholest-4-en-26-oyl-CoA + an oxidized electron acceptor in the intracellular. MNXR62671_i (EC 1.3.99.-), no gene assigned.
- AH2 + benzoylsuccinyl-CoA <=> 2-carboxymethyl-3-hydroxyphenylpropionyl-CoA + an oxidized electron acceptor in the intracellular. MNXR63676_i, encoded by MetaCyc_GH22_5082_MONOMER.
- pyruvate + AH2 <=> (R)-lactate + an oxidized electron acceptor in the intracellular. (R)-2-hydroxy-acid:acceptor 2-oxidoreductase (EC 1.1.99.6), encoded by MetaCyc_GH22_1436_MONOMER or MetaCyc_GH22_4969_MONOMER. KEGG R00297.
- 3-oxo-23,24-bisnorchol-4-en-22-oyl-CoA + an oxidized electron acceptor <=> 3-oxo-23,24-bisnorchol-4,17(20)-dien-22-oyl-CoA + AH2 in the intracellular. MNXR62678_i (EC 1.3.99.-), no gene assigned.
- 3-oxo-23,24-bisnorchol-4,17(20)-dien-22-oyl-CoA + H2O <=> 3-oxo-23,24-bisnorchol-4-en-17-ol-22-oyl-CoA in the intracellular. MNXR22339_i (EC 4.2.1.-), no gene assigned.
- androstenedione + propanoyl-CoA <=> 3-oxo-23,24-bisnorchol-4-en-17-ol-22-oyl-CoA in the intracellular. MNXR62679_i (EC 2.3.1.-), no gene assigned.
- 3-oxochol-4-en-24-oyl-CoA + an oxidized electron acceptor <=> 3-oxochol-4,22-dien-24-oyl-CoA + AH2 in the intracellular. MNXR62673_i (EC 1.3.99.-), no gene assigned.
- H(+) + diphosphate(3-) + GTP <=> H(+) + guanosine 3'-diphosphate 5'-triphosphate + H2O in the intracellular. MNXR63945_i (EC 3.1.7.2), encoded by MetaCyc_GH22_4453_MONOMER.
- diphosphate(3-) + AMP + L-carnitinyl-CoA <=> CoA + (R)-carnitine + ATP in the intracellular. MNXR62007_i (EC 6.2.1.-), encoded by MetaCyc_GH22_2995_MONOMER.
- H(+) + 2 phosphate <=> diphosphate(3-) + H2O in the intracellular. diphosphate phosphohydrolase (EC 3.6.1.1), encoded by MetaCyc_GH22_2861_MONOMER. KEGG R00004.
- diphosphate(3-) + AMP + propanoyl-CoA <=> CoA + ATP + propionate in the intracellular. MNXR62077_i (EC 6.2.1.17), encoded by MetaCyc_GH22_2593_MONOMER.
- 2 H(+) + diphosphate(3-) + AMP + a [tRNAIle2]-2-lysidine34 <=> a [tRNAIle2]-cytidine34 + ATP + L-lysinium(1+) in the intracellular. MNXR63196_i (EC 6.3.4.19), encoded by MetaCyc_GH22_73_MONOMER.
- H(+) + isobutyryl-CoA + FAD <=> H(+) + FADH2 + methylacrylyl-CoA in the intracellular. MNXR62024_i (EC 1.3.8.-), encoded by MetaCyc_GH22_2587_MONOMER.
- H2O + methylacrylyl-CoA <=> 3-hydroxy-2-methylpropanoyl-CoA(4-) in the intracellular. MNXR62029_i (EC 4.2.1.17), encoded by MetaCyc_GH22_912_MONOMER or MetaCyc_GH22_2591_MONOMER or MetaCyc_GH22_4564_MONOMER or MetaCyc_GH22_5082_MONOMER.
- H(+) + CoA + 3-hydroxy-2-isobutyrate <=> 3-hydroxy-2-methylpropanoyl-CoA(4-) + H2O in the intracellular. 3-Hydroxy-2-methylpropanoyl-CoA hydrolase (EC 3.1.2.4), no gene assigned. KEGG R03352.
- ATP + an N10-formyl-tetrahydrofolate + L-glutamate <=> ADP + an N10-formyl-tetrahydrofolate + phosphate in the intracellular. MNXR37110_i (EC 6.3.2.17), no gene assigned.
- a 5,10-methylene-tetrahydrofolate + ATP + L-glutamate <=> a 5,10-methylene-tetrahydrofolate + ADP + phosphate in the intracellular. MNXR37935_i (EC 6.3.2.17), no gene assigned.
- L-glutamate + N-acetylglutaminylglutamine amide <=> L-glutamine zwitterion + N-acetylglutaminylglutamine in the intracellular. MNXR63001_i, encoded by MetaCyc_GH22_16_MONOMER.
- H(+) + pyridoxal 5'-phosphate + 3 H2O + L-glutamate + phosphate <=> L-glutamine zwitterion + D-glyceraldehyde 3-phosphate + D-ribose 5-phosphate in the intracellular. pyridoxal 5'-phosphate synthase (glutamine hydrolyzing) (EC 4.3.3.6), encoded by MetaCyc_GH22_15_MONOMER. KEGG R10089.
- H(+) + pyridoxal 5'-phosphate + 4 H2O + phosphate <=> NH4(+) + D-glyceraldehyde 3-phosphate + D-ribose 5-phosphate in the intracellular. pyridoxal 5'-phosphate synthase (glutamine hydrolyzing) (EC 4.3.3.6), encoded by MetaCyc_GH22_15_MONOMER. KEGG R10088.
- H(+) + urea + L-canaline <=> L-canavanine + H2O in the intracellular. MNXR22554_i (EC 3.5.3.1), encoded by MetaCyc_GH22_189_MONOMER.
- L-canavanine + fumarate(2-) <=> canavaninosuccinate in the intracellular. MNXR22505_i (EC 4.3.2.1), encoded by MetaCyc_GH22_3593_MONOMER or MetaCyc_GH22_4677_MONOMER.
- H2O + oxaloacetate + propanoyl-CoA <=> H(+) + CoA + (2S,3S)-2-methylcitrate(3-) in the intracellular. MNXR61478_i (EC 2.3.3.5), encoded by MetaCyc_GH22_2374_MONOMER.
- H2O + trans-2-methylaconitate <=> (2S,3S)-2-methylcitrate(3-) in the intracellular. MNXR34061_i (EC 4.2.1.117), encoded by MetaCyc_GH22_2375_MONOMER.
- (Z)-but-2-ene-1,2,3-tricarboxylate + H2O <=> (2S,3S)-2-methylcitrate(3-) in the intracellular. MNXR33677_i (EC 4.2.1.79), encoded by MetaCyc_GH22_2375_MONOMER.
- CoA + 3,24-dioxocholest-4-en-26-oyl-CoA <=> 3-oxochol-4-en-24-oyl-CoA + propanoyl-CoA in the intracellular. MNXR62672_i (EC 2.3.1.176), encoded by MetaCyc_GH22_5081_MONOMER.
- CoA + 3-oxo-fatty acyl-CoA(4-) <=> acetyl-CoA(4-) + a 2,3,4-saturated fatty acyl CoA in the intracellular. MNXR61995_i (EC 2.3.1.16), encoded by MetaCyc_GH22_5081_MONOMER.
- CoA + 1-O-acetylmaltose <=> acetyl-CoA(4-) + beta-maltose in the intracellular. MNXR37180_i (EC 2.3.1.79), encoded by MetaCyc_GH22_3390_MONOMER.
- starch + H2O <=> glucose + beta-maltose in the intracellular. MNXR61672_i (EC 3.2.1.1), encoded by MetaCyc_GH22_1168_MONOMER or MetaCyc_GH22_4063_MONOMER or MetaCyc_GH22_3520_MONOMER.
- H2O + alpha-maltotriose <=> beta-maltose + alpha-D-glucose in the intracellular. MNXR39720_i (EC 3.2.1.20), encoded by MetaCyc_GH22_4063_MONOMER.
- beta-D-glucose + alpha-maltotetraose <=> alpha-maltotriose + beta-maltose in the intracellular. MNXR39730_i (EC 2.4.1.25), no gene assigned.
- starch + H2O <=> D-glucopyranose + linear maltodextrin + beta-maltose in the intracellular. MNXR62565_i (EC 3.2.1.-), encoded by MetaCyc_GH22_1168_MONOMER or MetaCyc_GH22_4063_MONOMER.
- H2O + glycogen <=> linear maltodextrin in the intracellular. MNXR63227_i (EC 3.2.1.68), no gene assigned.
- linear maltodextrin <=> a maltooligosyl-trehalose in the intracellular. MNXR61837_i (EC 5.4.99.15), no gene assigned.
- alpha,alpha-trehalose + linear maltodextrin <=> a maltooligosyl-trehalose in the intracellular. MNXR61690_i (EC 3.2.1.141), encoded by MetaCyc_GH22_1168_MONOMER or MetaCyc_GH22_4063_MONOMER.
- linear maltodextrin + phosphate <=> linear maltodextrin + alpha-D-glucose 1-phosphate(2-) in the intracellular. 1,4-alpha-D-Glucan:orthophosphate alpha-D-glucosyltransferase (EC 2.4.1.1), encoded by MetaCyc_GH22_5218_MONOMER or MetaCyc_GH22_4928_MONOMER. KEGG R01821, R06050.
- beta-D-glucose 1-phosphate(2-) <=> alpha-D-glucose 1-phosphate(2-) in the intracellular. MNXR37313_i, no gene assigned.
- H2O + alpha-D-glucose 1-phosphate(2-) <=> D-glucopyranose + phosphate in the intracellular. D-Glucose-1-phosphate phosphohydrolase (EC 3.1.3.10), no gene assigned. KEGG R00304.
- a long-linear glucan + phosphate <=> a long-linear glucan + alpha-D-glucose 1-phosphate(2-) in the intracellular. MNXR37629_i (EC 2.4.1.1), encoded by MetaCyc_GH22_5218_MONOMER or MetaCyc_GH22_4928_MONOMER.
- a large-branched glucan + H2O <=> a long-linear glucan in the intracellular. MNXR22479_i (EC 3.2.1.41), encoded by MetaCyc_GH22_2765_MONOMER or MetaCyc_GH22_4756_MONOMER.
- H2O + a long-linear glucan <=> a short glucan in the intracellular. MNXR22480_i (EC 3.2.1.1), encoded by MetaCyc_GH22_1168_MONOMER or MetaCyc_GH22_4063_MONOMER or MetaCyc_GH22_3520_MONOMER.
- alpha-maltotetraose + alpha-D-glucose 1-phosphate(2-) <=> glycogen + phosphate in the intracellular. MNXR37145_i (EC 2.4.1.1), encoded by MetaCyc_GH22_5218_MONOMER or MetaCyc_GH22_4928_MONOMER.
- glycogen <=> a glucosylated glycogenin in the intracellular. MNXR22897_i (EC 2.4.1.18), encoded by MetaCyc_GH22_4932_MONOMER.
- alpha-D-glucose <=> glycogen in the intracellular. MNXR61970_i (EC 2.4.1.18), encoded by MetaCyc_GH22_4932_MONOMER.
- limit dextrin + alpha-D-glucose 1-phosphate(2-) <=> glycogen + phosphate in the intracellular. MNXR61973_i (EC 2.4.1.1), encoded by MetaCyc_GH22_5218_MONOMER or MetaCyc_GH22_4928_MONOMER.
- alpha-D-glucose 1-phosphate(2-) <=> a debranched limit dextrin + phosphate in the intracellular. MNXR37839_i (EC 2.4.1.1), encoded by MetaCyc_GH22_5218_MONOMER or MetaCyc_GH22_4928_MONOMER.
- beta-D-glucose + a debranched limit dextrin <=> a limit dextrin with short branches + H2O in the intracellular. MNXR19762_i (EC 3.2.1.33), no gene assigned.
- limit dextrin <=> a limit dextrin with short branches in the intracellular. MNXR63669_i (EC 2.4.1.25), no gene assigned.
- H2O + limit dextrin <=> alpha-maltotetraose + a debranched limit dextrin in the intracellular. MNXR63884_i (EC 3.2.1.33), encoded by MetaCyc_GH22_4756_MONOMER.
- alpha-maltotriose + alpha-D-glucose 1-phosphate(2-) <=> alpha-maltotetraose + phosphate in the intracellular. MNXR39737_i (EC 2.4.1.1), encoded by MetaCyc_GH22_5218_MONOMER or MetaCyc_GH22_4928_MONOMER.
- a linear malto-oligosaccharide + phosphate <=> a linear malto-oligosaccharide + alpha-D-glucose 1-phosphate(2-) in the intracellular. MNXR37560_i (EC 2.4.1.1), encoded by MetaCyc_GH22_5218_MONOMER or MetaCyc_GH22_4928_MONOMER.
- phosphate + alpha-D-glucose <=> alpha-D-glucose 1-phosphate(2-) + alpha-D-glucose in the intracellular. MNXR63885_i (EC 2.4.1.1), encoded by MetaCyc_GH22_5218_MONOMER or MetaCyc_GH22_4928_MONOMER.
- alpha-D-glucose <=> starch in the intracellular. MNXR63373_i (EC 2.4.1.18), encoded by MetaCyc_GH22_4932_MONOMER.
- starch + H2O <=> a large-branched glucan in the intracellular. MNXR22478_i (EC 3.2.1.1), encoded by MetaCyc_GH22_1168_MONOMER or MetaCyc_GH22_4063_MONOMER or MetaCyc_GH22_3520_MONOMER.
- H2O + alpha-D-glucose <=> alpha-maltopentaose + alpha-D-glucose in the intracellular. MNXR61869_i (EC 3.2.1.1), encoded by MetaCyc_GH22_1168_MONOMER or MetaCyc_GH22_4063_MONOMER or MetaCyc_GH22_3520_MONOMER.
- H2O + alpha-D-glucose <=> alpha-maltohexaose + alpha-D-glucose in the intracellular. MNXR61734_i (EC 3.2.1.1, 3.2.1.98), encoded by MetaCyc_GH22_1168_MONOMER or MetaCyc_GH22_4063_MONOMER or MetaCyc_GH22_3520_MONOMER.
- ADP + alpha-D-glucose <=> ADP-D-glucose + alpha-D-glucose in the intracellular. MNXR61972_i (EC 2.4.1.21), encoded by MetaCyc_GH22_4929_MONOMER.
- H2O + pullulans <=> alpha-maltotriose in the intracellular. MNXR59098_i (EC 3.2.1.135, 3.2.1.41, 3.2.1.54), encoded by MetaCyc_GH22_2765_MONOMER or MetaCyc_GH22_4756_MONOMER.
- CoA + N(3')-acetyl-2-deoxystreptamine antibiotic <=> a 2-deoxystreptamine antibiotic + acetyl-CoA(4-) in the intracellular. Acetyl-CoA:2-deoxystreptamine-antibiotic N3'-acetyltransferase (EC 2.3.1.81), encoded by MetaCyc_GH22_2956_MONOMER. KEGG R04348.
- H2O + 3-[(3aS,4S,5R,7aS)-5-hydroxy-7a-methyl-1-oxo-octahydro-1H-inden-4-yl]-3-oxopropanoyl-CoA <=> H(+) + 3-[(3aS,4S,5R,7aS)-5-hydroxy-7a-methyl-1-oxo-octahydro-1H-indene-4-carboxylate + acetyl-CoA(4-) in the intracellular. MNXR22346_i (EC 3.1.2.-), no gene assigned.
- H(+) + CoA + N(1)-acetylsperminium(3+) <=> acetyl-CoA(4-) + spermine(4+) in the intracellular. MNXR1597_i (EC 2.3.1.57, 2.6.1.29), encoded by MetaCyc_GH22_2060_MONOMER or MetaCyc_GH22_5155_MONOMER.
- CoA + 3-oxo-5,6-dehydrosuberyl-CoA <=> acetyl-CoA(4-) + 2,3-dehydroadipyl-CoA in the intracellular. MNXR63950_i (EC 2.3.1.16, 2.3.1.n11), encoded by MetaCyc_GH22_5081_MONOMER.
- H2O + 2,3-dehydroadipyl-CoA <=> 3-hydroxyadipyl-CoA in the intracellular. MNXR63951_i (EC 4.2.1.17), encoded by MetaCyc_GH22_912_MONOMER or MetaCyc_GH22_2591_MONOMER or MetaCyc_GH22_4564_MONOMER or MetaCyc_GH22_5082_MONOMER.
- CoA + 3-oxoadipyl-CoA(5-) <=> acetyl-CoA(4-) + succinyl-CoA in the intracellular. MNXR63213_i (EC 2.3.1.174), encoded by MetaCyc_GH22_5420_MONOMER.
- CoA + chloramphenicol 3-acetate <=> acetyl-CoA(4-) + chloramphenicol in the intracellular. Acetyl-CoA:chloramphenicol O3-acetyltransferase (EC 2.3.1.28), encoded by MetaCyc_GH22_2433_MONOMER or MetaCyc_GH22_2539_MONOMER. KEGG R03065.
- H(+) + CoA + Aliphatic-N-Acetyl-Diamines <=> an aliphatic α,ω-diamine + acetyl-CoA(4-) in the intracellular. MNXR20296_i (EC 2.3.1.57), encoded by MetaCyc_GH22_2060_MONOMER or MetaCyc_GH22_5155_MONOMER.
- H(+) + CoA + N(1)-acetylspermidine <=> spermidine(3+) + acetyl-CoA(4-) in the intracellular. MNXR4886_i (EC 2.3.1.57), no gene assigned.
- CoA + 3,22-dioxochol-4-en-24-oyl-CoA <=> acetyl-CoA(4-) + 3-oxo-23,24-bisnorchol-4-en-22-oyl-CoA in the intracellular. MNXR22325_i (EC 2.3.1.16), encoded by MetaCyc_GH22_5081_MONOMER.
- pyruvate + 2-Hydroxyethyl-ThPP <=> H(+) + 2-acetyllactate + Thiamine diphosphate in the intracellular. 2-Acetolactate pyruvate-lyase (carboxylating) (EC 2.2.1.6), encoded by BCA_0923 or BCA_1452 or BCA_1453 or BCA_1856 or BCA_1857. KEGG R03050, R04672.
- H(+) + AMP + Thiamine diphosphate <=> ATP + thiamine(1+) in the intracellular. MNXR57101_i (EC 2.7.6.2), encoded by MetaCyc_GH22_3903_MONOMER.
- H2O + thiamine(1+) monophosphate(2-) <=> thiamine(1+) + phosphate in the intracellular. MNXR5047_i (EC 3.1.3.2), no gene assigned.
- 2 H2O + CTP(3-) <=> H(+) + 2 H(+) + CMP + 2 phosphate in the intracellular. MNXR9881_i (EC 3.6.1.5), no gene assigned.
- H(+) + plastoquinone-9 + NADPH <=> plastoquinol-9 + NADP(+) in the intracellular. MNXR62581_i (EC 1.6.5.2), no gene assigned.
- H(+) + an electron-transfer-related quinone + NADPH <=> NADP(+) + an electron-transfer-related quinol in the intracellular. MNXR49847_i (EC 1.6.5.10), no gene assigned.
- glycerone phosphate + an electron-transfer-related quinol <=> an electron-transfer-related quinone + sn-glycerol 3-phosphate(2-) in the intracellular. MNXR49865_i (EC 1.1.5.3), encoded by MetaCyc_GH22_1033_MONOMER.
- H(+) + UDP + 2-(alpha-D-galactosyl)-sn-glycerol 3-phosphate(2-) <=> sn-glycerol 3-phosphate(2-) + UDP-alpha-D-galactose in the intracellular. UDP-galactose:sn-glycerol-3-phosphate 2-alpha-D-galactosyltransferase (EC 2.4.1.137), encoded by MetaCyc_GH22_5343_MONOMER. KEGG R00853.
- sn-glycerol 1-phosphate(2-) + a diacylglycerol prolipoprotein <=> a prolipoprotein + sn-glycerol 3-phosphate(2-) in the intracellular. MNXR63856_i, encoded by MetaCyc_GH22_1749_MONOMER or MetaCyc_GH22_5217_MONOMER.
- a prolipoprotein + H2O <=> a cleaved lipoprotein signal peptide + lipoprotein in the intracellular. MNXR61799_i (EC 3.4.23.36), encoded by MetaCyc_GH22_3938_MONOMER.
- H(+) + ADP + 3-(3-sn-phosphatidyl)-sn-glycerol 1-phosphate <=> ATP + sn-glycerol 3-phosphate(2-) in the intracellular. MNXR63889_i, encoded by MetaCyc_GH22_376_MONOMER.
- Ubiquinone-8 + sn-glycerol 3-phosphate(2-) <=> ubiquinol-8 + glycerone phosphate in the intracellular. MNXR55516_i (EC 1.1.5.3, 1.1.99.5), encoded by MetaCyc_GH22_1033_MONOMER.
- pyruvate + glycerone phosphate <=> glycerone + phosphoenolpyruvate in the intracellular. Phosphoenolpyruvate:glycerone phosphotransferase (EC 2.7.1.121), encoded by MetaCyc_GH22_975_MONOMER. KEGG R01012.
- pyruvate + 3'-phospho-L-histidine <=> a [protein]-L-histidine + phosphoenolpyruvate in the intracellular. MNXR61613_i (EC 2.7.3.9), encoded by MetaCyc_GH22_4097_MONOMER.
- H(+) + a protein N-phospho-L-histidine + ADP <=> ATP + a [protein]-L-histidine in the intracellular. MNXR19579_i (EC 2.7.13.3), encoded by MetaCyc_GH22_315_MONOMER or MetaCyc_GH22_570_MONOMER or MetaCyc_GH22_578_MONOMER or MetaCyc_GH22_582_MONOMER or MetaCyc_GH22_590_MONOMER or MetaCyc_GH22_776_MONOMER or MetaCyc_GH22_934_MONOMER or MetaCyc_GH22_1001_MONOMER or MetaCyc_GH22_1129_MONOMER or MetaCyc_GH22_1320_MONOMER or MetaCyc_GH22_1355_MONOMER or MetaCyc_GH22_1360_MONOMER or MetaCyc_GH22_1460_MONOMER or MetaCyc_GH22_1482_MONOMER or MetaCyc_GH22_1498_MONOMER or MetaCyc_GH22_1768_MONOMER or MetaCyc_GH22_1995_MONOMER or MetaCyc_GH22_2254_MONOMER or MetaCyc_GH22_2304_MONOMER or MetaCyc_GH22_2329_MONOMER or MetaCyc_GH22_2601_MONOMER or MetaCyc_GH22_2681_MONOMER or MetaCyc_GH22_2689_MONOMER or MetaCyc_GH22_3210_MONOMER or MetaCyc_GH22_3240_MONOMER or MetaCyc_GH22_3267_MONOMER or MetaCyc_GH22_3686_MONOMER or MetaCyc_GH22_4055_MONOMER or MetaCyc_GH22_4576_MONOMER or MetaCyc_GH22_4631_MONOMER or MetaCyc_GH22_4719_MONOMER or MetaCyc_GH22_4836_MONOMER or MetaCyc_GH22_4882_MONOMER or MetaCyc_GH22_4902_MONOMER or MetaCyc_GH22_5110_MONOMER or MetaCyc_GH22_5327_MONOMER or MetaCyc_GH22_5429_MONOMER or MetaCyc_GH22_5518_MONOMER or MetaCyc_GH22_5540_MONOMER.
- 3'-phospho-L-histidine + alpha-lactose <=> lactose 6-phosphate + a [protein]-L-histidine in the intracellular. MNXR62005_i (EC 2.7.1.69), encoded by MetaCyc_GH22_640_MONOMER or MetaCyc_GH22_791_MONOMER or MetaCyc_GH22_822_MONOMER or MetaCyc_GH22_823_MONOMER or MetaCyc_GH22_824_MONOMER or MetaCyc_GH22_855_MONOMER or MetaCyc_GH22_4099_MONOMER or MetaCyc_GH22_5265_MONOMER or MetaCyc_GH22_5266_MONOMER or MetaCyc_GH22_5267_MONOMER or MetaCyc_GH22_5273_MONOMER or MetaCyc_GH22_5274_MONOMER or MetaCyc_GH22_5275_MONOMER.
- H2O + a [protein]-L-histidine + D-fructofuranose 1-phosphate(2-) <=> keto-D-fructose + 3'-phospho-L-histidine in the intracellular. MNXR61950_i (EC 2.7.1.69), encoded by MetaCyc_GH22_640_MONOMER or MetaCyc_GH22_791_MONOMER or MetaCyc_GH22_822_MONOMER or MetaCyc_GH22_823_MONOMER or MetaCyc_GH22_824_MONOMER or MetaCyc_GH22_855_MONOMER or MetaCyc_GH22_4099_MONOMER or MetaCyc_GH22_5265_MONOMER or MetaCyc_GH22_5266_MONOMER or MetaCyc_GH22_5267_MONOMER or MetaCyc_GH22_5273_MONOMER or MetaCyc_GH22_5274_MONOMER or MetaCyc_GH22_5275_MONOMER.
- H(+) + ADP + beta-D-fructofuranose 6-phosphate(2-) <=> keto-D-fructose + ATP in the intracellular. MNXR37417_i (EC 2.7.1.4), encoded by MetaCyc_GH22_789_MONOMER.
- sucrose + 3'-phospho-L-histidine <=> a [protein]-L-histidine + sugar phosphate in the intracellular. MNXR61610_i (EC 2.7.1.69), encoded by MetaCyc_GH22_640_MONOMER or MetaCyc_GH22_791_MONOMER or MetaCyc_GH22_822_MONOMER or MetaCyc_GH22_823_MONOMER or MetaCyc_GH22_824_MONOMER or MetaCyc_GH22_855_MONOMER or MetaCyc_GH22_4099_MONOMER or MetaCyc_GH22_5265_MONOMER or MetaCyc_GH22_5266_MONOMER or MetaCyc_GH22_5267_MONOMER or MetaCyc_GH22_5273_MONOMER or MetaCyc_GH22_5274_MONOMER or MetaCyc_GH22_5275_MONOMER.
- hexadecanedioyl-CoA: C37H60N7O19P3S + sn-glycerol 3-phosphate(2-) <=> CoA + 1-C16:0-DCA-2-LPA: C19H35O9P in the intracellular. RXN-13805, encoded by MetaCyc_GH22_2486_MONOMER or MetaCyc_GH22_3647_MONOMER or MetaCyc_GH22_3897_MONOMER.
- 2 a biotinylated [BCCP monomer] <=> a biotinylated [BCCP dimer] in the intracellular. MNXR22800_i, no gene assigned.
- (5-hydroxyindol-3-yl)acetaldehyde + L-cysteine zwitterion <=> 5-hydroxyindole thiazolidine carboxylate + H2O in the intracellular. MNXR21031_i, no gene assigned.
- O-phosphonato-L-homoserine(2-) + L-cysteine zwitterion <=> L-cystathionine dizwitterion + phosphate in the intracellular. MNXR20243_i (EC 2.5.1.-), encoded by MetaCyc_GH22_4301_MONOMER.
- L-cysteine zwitterion + a [ThiI sulfur-carrier protein]-L-cysteine <=> a [ThiI sulfur-carrier protein]-S-sulfanylcysteine + L-alanine zwitterion in the intracellular. MNXR49832_i (EC 2.8.1.7), encoded by MetaCyc_GH22_4478_MONOMER or MetaCyc_GH22_5043_MONOMER.
- a ThiI sulfur-carrier protein + AMP + a thiocarboxy-adenylated-[ThiS-Protein] <=> a [ThiI sulfur-carrier protein]-S-sulfanylcysteine + a carboxy-adenylated-[ThiS sulfur-carrier protein] in the intracellular. MNXR24016_i, no gene assigned.
- H(+) + L-cysteine zwitterion + a sulfur acceptor <=> L-alanine zwitterion + S-sulfanyl-[acceptor] in the intracellular. MNXR62633_i (EC 2.8.1.7), encoded by MetaCyc_GH22_4478_MONOMER or MetaCyc_GH22_5043_MONOMER.
- H(+) + HSO(3)(-) <=> HSO(3)(-) in the intracellular. MNXR23192_i, no gene assigned.
- (6R)-5,10-methylenetetrahydrofolate + H2O <=> formaldehyde + (6S)-5,6,7,8-tetrahydrofolate in the intracellular. R09093, no gene assigned. KEGG R09093.
- 2 H2O + formaldehyde <=> methanol + hydrogen peroxide in the intracellular. methanol:hydrogen-peroxide oxidoreductase (EC 1.11.1.21, 1.11.1.6, 1.11.1.7), encoded by BCA_0903 or BCA_1198 or BCA_3095. KEGG R00602.
- H2O + methyl β-D-glucoside 6-phosphate <=> methanol + beta-D-glucose 6-phosphate(2-) in the intracellular. MNXR63976_i (EC 3.2.1.86), encoded by MetaCyc_GH22_5264_MONOMER.
- beta-D-fructofuranose + beta-D-glucose 6-phosphate(2-) <=> sucrose 6(F)-phosphate(2-) + H2O in the intracellular. MNXR19759_i (EC 3.2.1.26), encoded by MetaCyc_GH22_790_MONOMER.
- H2O + alpha,alpha-trehalose 6-phosphate(2-) <=> beta-D-glucose + beta-D-glucose 6-phosphate(2-) in the intracellular. MNXR24841_i (EC 3.2.1.93), encoded by MetaCyc_GH22_641_MONOMER.
- H2O + 6-phosphonato-beta-D-glucosyl-(1->4)-D-glucose(2-) <=> beta-D-glucose + beta-D-glucose 6-phosphate(2-) in the intracellular. MNXR61839_i (EC 3.2.1.86), encoded by MetaCyc_GH22_5264_MONOMER.
- H2O + methyl (-)-jasmonate <=> H(+) + methanol + jasmonate in the intracellular. MNXR62209_i (EC 3.1.1.1), encoded by MetaCyc_GH22_3687_MONOMER or MetaCyc_GH22_5168_MONOMER.
- H(+) + methanol + salicylate <=> methyl salicylate + H2O in the intracellular. MNXR24752_i (EC 3.1.1.1), encoded by MetaCyc_GH22_3687_MONOMER or MetaCyc_GH22_5168_MONOMER.
- H(+) + methanol + indole-3-acetate <=> methyl indole-3-acetate + H2O in the intracellular. MNXR21002_i (EC 3.1.1.1), encoded by MetaCyc_GH22_3687_MONOMER or MetaCyc_GH22_5168_MONOMER.
- (6S)-5,6,7,8-tetrahydrofolate + N-formylmethionyl-tRNA(fMet) <=> 10-formyltetrahydrofolate(2-) + L-methionyl-tRNA(fMet) in the intracellular. MNXR62026_i (EC 2.1.2.9), encoded by MetaCyc_GH22_3910_MONOMER.
- uracil + an AP(apurinic or apyrimidinic) site created by glycosylic bond cleavage <=> a DNA with uracil in the intracellular. MNXR24137_i (EC 3.2.2.27), encoded by MetaCyc_GH22_1550_MONOMER or MetaCyc_GH22_5476_MONOMER.
- H(+) + queuine + a guanine34 in tRNA <=> guanine + queuosine at position 34 of a tRNA in the intracellular. MNXR62085_i (EC 2.4.2.29), encoded by MetaCyc_GH22_4463_MONOMER.
- an epoxyqueuosine34 in tRNA <=> queuosine at position 34 of a tRNA in the intracellular. MNXR49556_i, encoded by MetaCyc_GH22_558_MONOMER.
- a primary alcohol + phosphate <=> phosphate monoester (0) + H2O in the intracellular. phosphate-monoester phosphohydrolase (EC 3.1.3.1, 3.1.3.2), encoded by MetaCyc_GH22_3025_MONOMER or MetaCyc_GH22_4393_MONOMER. KEGG R00626.
- a DNA containing 6-O-methylguanine + peptidyl-cysteine <=> DNA (without 6-O-methylguanine) + a protein-S-methyl-L-cysteine in the intracellular. MNXR61487_i (EC 2.1.1.63), encoded by MetaCyc_GH22_2068_MONOMER or MetaCyc_GH22_3780_MONOMER or MetaCyc_GH22_3781_MONOMER.
- H2O + cis-aconitate(3-) <=> D-threo-isocitrate(3-) in the intracellular. MNXR444_i (EC 4.2.1.3), encoded by MetaCyc_GH22_3659_MONOMER.
- citrate <=> D-threo-isocitrate(3-) in the intracellular. RXN-14047, encoded by MetaCyc_GH22_3659_MONOMER.
- H(+) + a peptidoglycan tetramer with L,D cross-links (L-lys-D-Asn-L-Lys) + 4 D-alanine zwitterion + Undecaprenyl diphosphate <=> 2 a peptidoglycan dimer (tetrapeptide) + 3 H2O in the intracellular. MNXR62356_i (EC 3.4.16.-), encoded by MetaCyc_GH22_3212_MONOMER.
- H(+) + a peptidoglycan with D,D cross-link (E. faecium) + 4 D-alanine zwitterion + Undecaprenyl diphosphate <=> 2 a peptidoglycan dimer (E. faeciums) + 3 H2O in the intracellular. MNXR62358_i (EC 3.4.16.4), encoded by MetaCyc_GH22_1296_MONOMER or MetaCyc_GH22_1490_MONOMER or MetaCyc_GH22_2097_MONOMER or MetaCyc_GH22_2540_MONOMER or MetaCyc_GH22_2568_MONOMER or MetaCyc_GH22_2600_MONOMER or MetaCyc_GH22_3266_MONOMER or MetaCyc_GH22_4554_MONOMER or MetaCyc_GH22_4914_MONOMER or MetaCyc_GH22_5084_MONOMER or MetaCyc_GH22_5467_MONOMER or MetaCyc_GH22_14_MONOMER or MetaCyc_GH22_4125_MONOMER.